Path2Models BMID000000141054: Penicillin and cephalosporin biosynthesis
Organism: Sulfolobus islandicus (strain M.16.27)
1 reaction and 1 gene.
The model assigns no subsystems; reactions are grouped by the KEGG pathway of their KEGG reaction, so a group may be only a fragment of its pathway. Arrows are two-way because the pipeline did not curate directions.

1. Penicillin amidohydrolase (MNXR56509_i), EC 3.5.1.11
   H2O + penicillin <=> 6-aminopenicillanic acid zwitterion + fatty acid anion  (intracellular)
   Genes: M1627_RS05495 [M1627_1102]
   KEGG R02170